A KEGG organism pathway
Organism: Porphyrobacter sp. YT40 (Prokaryotes > Bacteria > Alphaproteobacteria > Porphyrobacter)
Derived from the reference map by orthology, which does not show that the pathway is active here.

Reaction sequence 1
(1) Pyruvate => (S)-2-Acetolactate. (S)-2-Acetolactate + CO2 <=> 2 Pyruvate (R00226, EC 2.2.1.6). Catalysed by acetolactate synthase I/II/III large subunit: E2E27_08925, ilvB (E2E27_12490), E2E27_13610; acetolactate synthase I/III small subunit: ilvN (E2E27_12495).
(2) (S)-2-Acetolactate <=> 3-Hydroxy-3-methyl-2-oxobutanoic acid (R05071, EC 1.1.1.86). Catalysed by ketol-acid reductoisomerase: ilvC (E2E27_12500).
(3) 3-Hydroxy-3-methyl-2-oxobutanoic acid <=> (R)-2,3-Dihydroxy-3-methylbutanoate. (R)-2,3-Dihydroxy-3-methylbutanoate + NADP+ <=> 3-Hydroxy-3-methyl-2-oxobutanoic acid + NADPH + H+ (R04440, EC 1.1.1.86). Catalysed by ketol-acid reductoisomerase: ilvC.
  Alternative to steps 2-3: (S)-2-Acetolactate => (R)-2,3-Dihydroxy-3-methylbutanoate. (R)-2,3-Dihydroxy-3-methylbutanoate + NADP+ <=> (S)-2-Acetolactate + NADPH + H+ (R04439, EC 1.1.1.86). Catalysed by ketol-acid reductoisomerase: ilvC.
(4) (R)-2,3-Dihydroxy-3-methylbutanoate => 3-Methyl-2-oxobutanoic acid. (R)-2,3-Dihydroxy-3-methylbutanoate <=> 3-Methyl-2-oxobutanoic acid + H2O (R04441, EC 4.2.1.9). Catalysed by dihydroxy-acid dehydratase: ilvD (E2E27_10680).
(5) 3-Methyl-2-oxobutanoic acid => L-Valine. L-Valine + 2-Oxoglutarate <=> 3-Methyl-2-oxobutanoic acid + L-Glutamate (R01214, EC 2.6.1.42). Catalysed by branched-chain amino acid aminotransferase: E2E27_09335.
(6) New starting compound: 2-Oxobutanoate => (S)-2-Aceto-2-hydroxybutanoate. Pyruvate + 2-Oxobutanoate <=> (S)-2-Aceto-2-hydroxybutanoate + CO2 (R08648, EC 2.2.1.6). Catalysed by acetolactate synthase I/II/III large subunit: E2E27_08925, ilvB, E2E27_13610; acetolactate synthase I/III small subunit: ilvN.
(7) (S)-2-Aceto-2-hydroxybutanoate <=> (R)-3-Hydroxy-3-methyl-2-oxopentanoate (R05069, EC 1.1.1.86). Catalysed by ketol-acid reductoisomerase: ilvC.
(8) (R)-3-Hydroxy-3-methyl-2-oxopentanoate <=> (R)-2,3-Dihydroxy-3-methylpentanoate. (R)-2,3-Dihydroxy-3-methylpentanoate + NADP+ <=> (R)-3-Hydroxy-3-methyl-2-oxopentanoate + NADPH + H+ (R05068, EC 1.1.1.86). Catalysed by ketol-acid reductoisomerase: ilvC.
(9) (R)-2,3-Dihydroxy-3-methylpentanoate => (S)-3-Methyl-2-oxopentanoic acid. (R)-2,3-Dihydroxy-3-methylpentanoate <=> (S)-3-Methyl-2-oxopentanoic acid + H2O (R05070, EC 4.2.1.9). Catalysed by dihydroxy-acid dehydratase: ilvD.
(10) (S)-3-Methyl-2-oxopentanoic acid => L-Isoleucine. L-Isoleucine + 2-Oxoglutarate <=> (S)-3-Methyl-2-oxopentanoic acid + L-Glutamate (R02199, EC 2.6.1.42). Catalysed by branched-chain amino acid aminotransferase: E2E27_09335.

Reaction sequence 2
(1) 3-Methyl-2-oxobutanoic acid + Acetyl-CoA => alpha-Isopropylmalate. alpha-Isopropylmalate + CoA <=> Acetyl-CoA + 3-Methyl-2-oxobutanoic acid + H2O (R01213, EC 2.3.3.13). Catalysed by 2-isopropylmalate synthase: leuA (E2E27_12525).
(2) alpha-Isopropylmalate <=> (2R,3S)-3-Isopropylmalate. alpha-Isopropylmalate <=> 2-Isopropylmaleate + H2O (R03968, EC 4.2.1.33). Catalysed by 3-isopropylmalate/(R)-2-methylmalate dehydratase large subunit: leuC (E2E27_07830); 3-isopropylmalate/(R)-2-methylmalate dehydratase small subunit: leuD (E2E27_07820). Then: (2R,3S)-3-Isopropylmalate <=> 2-Isopropylmaleate + H2O (R04001, EC 4.2.1.33). Catalysed by 3-isopropylmalate/(R)-2-methylmalate dehydratase large subunit: leuC; 3-isopropylmalate/(R)-2-methylmalate dehydratase small subunit: leuD.
(3) (2R,3S)-3-Isopropylmalate => 4-Methyl-2-oxopentanoate. (2R,3S)-3-Isopropylmalate + NAD+ <=> (2S)-2-Isopropyl-3-oxosuccinate + NADH + H+ (R04426, EC 1.1.1.85). Catalysed by 3-isopropylmalate dehydrogenase: leuB (E2E27_09370). Then: 4-Methyl-2-oxopentanoate + CO2 <=> (2S)-2-Isopropyl-3-oxosuccinate (R01652). Non-enzymatic.

Reaction sequence 3 (genes listed for only part of it)
(1) Pyruvate => (R)-2-Methylmalate. Reaction R07399. No gene is listed for this step.
(2) (R)-2-Methylmalate => 2-Methylmaleate. (R)-2-Methylmalate <=> 2-Methylmaleate + H2O (R03896, EC 4.2.1.35). Catalysed by 3-isopropylmalate/(R)-2-methylmalate dehydratase large subunit: leuC; 3-isopropylmalate/(R)-2-methylmalate dehydratase small subunit: leuD.
(3) 2-Methylmaleate => D-erythro-3-Methylmalate. 2-Methylmaleate + H2O <=> D-erythro-3-Methylmalate (R03898, EC 4.2.1.35). Catalysed by 3-isopropylmalate/(R)-2-methylmalate dehydratase large subunit: leuC; 3-isopropylmalate/(R)-2-methylmalate dehydratase small subunit: leuD.
(4) D-erythro-3-Methylmalate => 2-Oxobutanoate. 2-Oxobutanoate + CO2 + NADH + H+ <=> D-erythro-3-Methylmalate + NAD+ (R00994, EC 1.1.1.85). Catalysed by 3-isopropylmalate dehydrogenase: leuB.

Further reactions
  L-Threonine => 2-Oxobutanoate. L-Threonine <=> 2-Oxobutanoate + Ammonia (R00996, EC 4.3.1.19). Catalysed by threonine dehydratase: E2E27_13385, E2E27_15740.
  3-Methyl-2-oxobutanoic acid => L-Valine. L-Valine + H2O + NAD+ <=> 3-Methyl-2-oxobutanoic acid + Ammonia + NADH + H+ (R01434, EC 1.4.1.9). Catalysed by leucine dehydrogenase: E2E27_13690.
  (S)-3-Methyl-2-oxopentanoic acid => L-Isoleucine. L-Isoleucine + NAD+ + H2O <=> (S)-3-Methyl-2-oxopentanoic acid + Ammonia + NADH + H+ (R02196, EC 1.4.1.9). Catalysed by leucine dehydrogenase: E2E27_13690.
  L-Leucine <=> 4-Methyl-2-oxopentanoate. L-Leucine + H2O + NAD+ <=> 4-Methyl-2-oxopentanoate + Ammonia + NADH + H+ (R01088, EC 1.4.1.9). Catalysed by leucine dehydrogenase: E2E27_13690.
  L-Leucine <=> 4-Methyl-2-oxopentanoate. L-Leucine + 2-Oxoglutarate <=> 4-Methyl-2-oxopentanoate + L-Glutamate (R01090, EC 2.6.1.42). Catalysed by branched-chain amino acid aminotransferase: E2E27_09335.

Name of this pathway: Valine, leucine and isoleucine biosynthesis - Porphyrobacter sp. YT40
KEGG pathway pot00290
Class: Metabolism > Amino acid metabolism

Modules complete in this genome
  Valine/isoleucine biosynthesis, pyruvate => valine / 2-oxobutanoate => isoleucine (M00019)
  Isoleucine biosynthesis, threonine => 2-oxobutanoate => isoleucine (M00570)
  Leucine biosynthesis, 2-oxoisovalerate => 2-oxoisocaproate (M00432)
